Organism: Homo sapiens
Category: Metabolite Pathway / Metabolic

Summary
A triglyceride (TG, triacylglycerol, TAG, or triacylglyceride) is an ester derived from glycerol and three fatty acids. Triglycerides are the main constituents of body fat in humans and other animals, as well as vegetable fat. They are also present in the blood to enable the bidirectional transference of adipose fat and blood glucose from the liver, and are a major component of human skin oils. (Wikipedia) De novo biosynthesis of triglycerides is also known as the phosphatidic acid pathway, and it is mainly associated with the liver and adipose tissue. All membrane-localized enzymes are coloured dark green in the image. First, dihydroxyacetone phosphate (or glycerone phosphate) from glycolysis is used by the cytosolic enzyme glycerol-3-phosphate dehydrogenase [NAD(+)] to synthesize sn-glycerol 3-phosphate. Second, the mitochondrial outer membrane enzyme glycerol-3-phosphate acyltransferase esterifies an acyl-group to the sn-1 position of sn-glycerol 3-phosphate to form 1-acyl-sn-glycerol 3-phosphate (lysophosphatidic acid or LPA). The next three steps are localized to the endoplasmic reticulum membrane. The enzyme 1-acyl-sn-glycerol-3-phosphate acyltransferase converts LPA into phosphatidic acid (1,2-diacyl-sn-glycerol 3-phosphate) by esterifying an acyl-group to the sn-2 position of the glycerol backbone. Next, magnesium-dependent phosphatidate phosphatase catalyzes the conversion of phosphatidic acid into diacylglycerol. Last, the enzyme diacylglycerol O-acyltransferase synthesizes triacylglycerol from diacylglycerol and a fatty acyl-CoA.

Proteins
Glycerol-3-phosphate acyltransferase 1, mitochondrial (GPAM, Q9HCL2); Glycerol-3-phosphate dehydrogenase [NAD(+)], cytoplasmic (GPD1, P21695); 1-acyl-sn-glycerol-3-phosphate acyltransferase alpha (AGPAT1, Q99943); Diacylglycerol O-acyltransferase 1 (DGAT1, O75907); Phosphatidate phosphatase LPIN1 (LPIN1, Q14693)

Metabolites
Coenzyme A; DG(18:2(9Z,12Z)/20:3(5Z,8Z,11Z)/0:0); Dihydroxyacetone phosphate; Glycerol 3-phosphate; Hydrogen Ion; LPA(18:2(9Z,12Z)/0:0); Linoleoyl-CoA; Meadoyl-CoA; NAD; NADH; PA(18:2(9Z,12Z)/20:3(5Z,8Z,11Z)); Phosphate; Stearidonoyl-CoA; TG(18:2(9Z,12Z)/20:3(5Z,8Z,11Z)/18:4(6Z,9Z,12Z,15Z)); Water

Reactions and transport
1. NADH + Dihydroxyacetone phosphate + Hydrogen Ion => NAD + Glycerol 3-phosphate; catalyst: Glycerol-3-phosphate dehydrogenase [NAD(+)], cytoplasmic (GPD1)
2. Linoleoyl-CoA + Glycerol 3-phosphate => Coenzyme A + LPA(18:2(9Z,12Z)/0:0); catalyst: Glycerol-3-phosphate acyltransferase 1, mitochondrial (GPAM)
3. LPA(18:2(9Z,12Z)/0:0) + Meadoyl-CoA => Coenzyme A + PA(18:2(9Z,12Z)/20:3(5Z,8Z,11Z)); catalyst: 1-acyl-sn-glycerol-3-phosphate acyltransferase alpha (AGPAT1)
4. Water + PA(18:2(9Z,12Z)/20:3(5Z,8Z,11Z)) => Phosphate + DG(18:2(9Z,12Z)/20:3(5Z,8Z,11Z)/0:0); catalyst: Phosphatidate phosphatase LPIN1 (LPIN1)
5. DG(18:2(9Z,12Z)/20:3(5Z,8Z,11Z)/0:0) + Stearidonoyl-CoA => Coenzyme A + TG(18:2(9Z,12Z)/20:3(5Z,8Z,11Z)/18:4(6Z,9Z,12Z,15Z)); catalyst: Diacylglycerol O-acyltransferase 1 (DGAT1)

Linked pathways
Glycolysis via Dihydroxyacetone phosphate

References
PMID 18238778, PMID 21873652, PMID 16214399, PMID 8944226, PMID 24549054, PMID 7772607, PMID 14702039, PMID 17974005

Pathway: De Novo Triacylglycerol Biosynthesis TG(18:2(9Z,12Z)/20:3(5Z,8Z,11Z)/18:4(6Z,9Z,12Z,15Z)) (SMP0024260, PW025135)